One subsystem of 1263763.3 (emmamglass/Bacterial_Pathogens_GENRE_Database), a genome-scale metabolic model of Mycoplasmoides pneumoniae M1139: 6 reactions and 5 genes.
The model file names no subsystems; reactions are grouped by the subsystem or pathway that their identifiers have in BiGG, VMH, KEGG or MetaCyc, so a group may be only a fragment of its pathway.
The model names genes by KEGG entries, such as mpm:MPNA6370. These are probably homologs, not this organism's own genes.

1. CTP:phosphatidate cytidyltransferase, EC 2.7.7.41
   1,2-diacyl-sn-glycerol 3-phosphate + CTP <-> PPi + CDP-diacylglycerol  (cytosol)
   Genes: mpm:MPNA6370

2. CDPdiacylglycerol:sn-glycerol-3-phosphate 3-phosphatidyltransferase, EC 2.7.8.5
   Glycerol-3-phosphate + CDP-diacylglycerol <-> CMP + Phosphatidylglycerophosphate + H+  (cytosol)
   Genes: mpm:MPNA2530

3. Glycerophosphodiester phosphodiesterase (Glycerophosphoethanolamine), EC 3.1.4.2, 3.1.4.46
   Glycerophosphoethanolamine + H2O -> Aminoethanol + H+ + Glycerol-3-phosphate  (cytosol)
   Genes: mpm:MPNA5660 or mpn:MPN420

4. RXN-6841, EC 1.1.5.3, 1.1.99.5
   FAD + Glycerol-3-phosphate <-> FADH2 + Glycerone-phosphate  (cytosol)
   Genes: mpm:MPNA0510

5. Sn-Glycero-3-Phosphocholine Glycerophosphohydrolase, EC 3.1.4.2, 3.1.4.46
   Glycerophosphocholine + H2O -> Choline + H+ + Glycerol-3-phosphate  (cytosol)
   Genes: mpm:MPNA5660 or mpn:MPN420

6. 2,3-bis-(O-phytanyl)-sn-glycerol 1-phosphate:acceptor oxidoreductase, EC 1.3.99.34
   A + (2S)-2,3-bis{[(3R,7R,11R)-3,7,11,15-tetramethylhexadecyl]oxy}propyl phosphate <-> 2,3-Bis-O-(geranylgeranyl)glycerol 1-phosphate + AH2  (cytosol)

Genes: mpm:MPNA2530, mpm:MPNA6370, mpm:MPNA0510, mpm:MPNA5660, mpn:MPN420

Subsystem: Glycerophospholipid metabolism